Path2Models BMID000000142470: Novobiocin biosynthesis
Organism: Oscillatoria nigro-viridis PCC 7112
1 reaction and 3 genes.
The model assigns no subsystems; reactions are grouped by the KEGG pathway of their KEGG reaction, so a group may be only a fragment of its pathway. Arrows are two-way because the pipeline did not curate directions.

reaction | equation | compartment | EC | gene rule | PMID
L-tyrosine:2-oxoglutarate aminotransferase | 2-oxoglutarate + L-tyrosine zwitterion <=> 3-(4-hydroxyphenyl)pyruvate + L-glutamate | intracellular | 2.6.1.1, 2.6.1.5, 2.6.1.57, 2.6.1.9 | Osc7112_1685 or Osc7112_0594 or Osc7112_2503 | -